De Novo Triacylglycerol Biosynthesis TG(20:1(11Z)/20:4(5Z,8Z,11Z,14Z)/24:1(15Z)) (SMP0022838, PW023713)

Organism: Homo sapiens
Category: Metabolite Pathway / Metabolic

Description:
A triglyceride (TG, triacylglycerol, TAG, or triacylglyceride) is an ester derived from glycerol and three fatty acids. Triglycerides are the main constituents of body fat in humans and other animals, as well as vegetable fat. They are also present in the blood to enable the bidirectional transference of adipose fat and blood glucose from the liver, and are a major component of human skin oils. (Wikipedia) De novo biosynthesis of triglycerides is also known as the phosphatidic acid pathway, and it is mainly associated with the liver and adipose tissue. All membrane-localized enzymes are coloured dark green in the image. First, dihydroxyacetone phosphate (or glycerone phosphate) from glycolysis is used by the cytosolic enzyme glycerol-3-phosphate dehydrogenase [NAD(+)] to synthesize sn-glycerol 3-phosphate. Second, the mitochondrial outer membrane enzyme glycerol-3-phosphate acyltransferase esterifies an acyl-group to the sn-1 position of sn-glycerol 3-phosphate to form 1-acyl-sn-glycerol 3-phosphate (lysophosphatidic acid or LPA). The next three steps are localized to the endoplasmic reticulum membrane. The enzyme 1-acyl-sn-glycerol-3-phosphate acyltransferase converts LPA into phosphatidic acid (1,2-diacyl-sn-glycerol 3-phosphate) by esterifying an acyl-group to the sn-2 position of the glycerol backbone. Next, magnesium-dependent phosphatidate phosphatase catalyzes the conversion of phosphatidic acid into diacylglycerol. Last, the enzyme diacylglycerol O-acyltransferase synthesizes triacylglycerol from diacylglycerol and a fatty acyl-CoA.

Steps:
1. NADH + Dihydroxyacetone phosphate + Hydrogen Ion => NAD + Glycerol 3-phosphate; catalyst: Glycerol-3-phosphate dehydrogenase [NAD(+)], cytoplasmic (GPD1)
2. Gondoyl-CoA + Glycerol 3-phosphate => Coenzyme A + LPA(20:1(11Z)/0:0); catalyst: Glycerol-3-phosphate acyltransferase 1, mitochondrial (GPAM)
3. LPA(20:1(11Z)/0:0) + Arachidonyl-CoA => Coenzyme A + PA(20:1(11Z)/20:4(5Z,8Z,11Z,14Z)); catalyst: 1-acyl-sn-glycerol-3-phosphate acyltransferase alpha (AGPAT1)
4. Water + PA(20:1(11Z)/20:4(5Z,8Z,11Z,14Z)) => DG(20:1(11Z)/20:4(5Z,8Z,11Z,14Z)/0:0) + Phosphate; catalyst: Phosphatidate phosphatase LPIN1 (LPIN1)
5. DG(20:1(11Z)/20:4(5Z,8Z,11Z,14Z)/0:0) + Nervonoyl-CoA => Coenzyme A + TG(20:1(11Z)/20:4(5Z,8Z,11Z,14Z)/24:1(15Z)); catalyst: Diacylglycerol O-acyltransferase 1 (DGAT1)

Linked pathways:
Glycolysis via Dihydroxyacetone phosphate

Proteins:
Glycerol-3-phosphate acyltransferase 1, mitochondrial (GPAM, Q9HCL2); Glycerol-3-phosphate dehydrogenase [NAD(+)], cytoplasmic (GPD1, P21695); 1-acyl-sn-glycerol-3-phosphate acyltransferase alpha (AGPAT1, Q99943); Diacylglycerol O-acyltransferase 1 (DGAT1, O75907); Phosphatidate phosphatase LPIN1 (LPIN1, Q14693)

Metabolites:
Arachidonyl-CoA; Coenzyme A; DG(20:1(11Z)/20:4(5Z,8Z,11Z,14Z)/0:0); Dihydroxyacetone phosphate; Glycerol 3-phosphate; Gondoyl-CoA; Hydrogen Ion; LPA(20:1(11Z)/0:0); NAD; NADH; Nervonoyl-CoA; PA(20:1(11Z)/20:4(5Z,8Z,11Z,14Z)); Phosphate; TG(20:1(11Z)/20:4(5Z,8Z,11Z,14Z)/24:1(15Z)); Water

References:
PMID 18238778, PMID 21873652, PMID 16214399, PMID 8944226, PMID 24549054, PMID 7772607, PMID 14702039, PMID 17974005